867 (emmaatlls/git_repository_emma), a genome-scale metabolic model of an organism or community that the file does not name: subsystems with one or two reactions
The model file names no subsystems; reactions are grouped by the subsystem or pathway that their identifiers have in BiGG, VMH, KEGG or MetaCyc, so a group may be only a fragment of its pathway.

Alternate Carbon
1. 1,3-propanediol dehydrogenase
   H+ + L-Lactaldehyde + NADPH <=> 1,3-Propanediol + NADP+  (cytosol)
   Genes: NKCLLO_02710

Pantothenate and CoA biosynthesis
1. 2-dehydropantoate formaldehyde-lyase (3-methyl-2-oxobutanoate-forming), EC 2.1.2.11, 4.1.2.12
   2-Dehydropantoate <=> 3-Methyl-2-oxobutanoate + Formaldehyde  (cytosol)
   Genes: NKCLLO_01452
2. Pantoate---beta-alanine ligase, EC 6.3.2.1
   Beta-Alanine + ATP + (R)-Pantoate => AMP + H+ + (R)-Pantothenate + Diphosphate  (cytosol)
   Genes: NKCLLO_02812

Ubiquinone and other terpenoid-quinone biosynthesis
1. 2 succinyl 6 hydroxy 2 4 cyclohexadiene 1 carboxylate synthase, EC 2.2.1.9, 2.5.1.64, 4.1.1.71, 4.1.3.-, 4.2.99.20
   2-Oxoglutarate + H+ + Isochorismate <=> 2-Succinyl-6-hydroxy-2,4-cyclohexadiene-1-carboxylate + CO2 + Pyruvate  (cytosol)
   Genes: NKCLLO_00400

Aromatic Compounds Degradation, B Ketoadipate pathway
1. 3-oxoadipate CoA-transferase, EC 2.8.3.6
   3-Oxoadipate + Succinyl-CoA => 3-Oxoadipyl-CoA + Succinate  (cytosol)

Benzoate degradation
1. 3-oxoadipyl-CoA thiolase, EC 2.3.1.16, 2.3.1.174
   CoA + 3-Oxoadipyl-CoA => Acetyl-CoA + Succinyl-CoA  (cytosol)

Aromatic Acid Breakdown
1. Aldehyde dehydrogenase  4 hydroxyphenylacetaldehyde  NAD, EC 1.2.1.53
   4-Hydroxyphenylacetaldehyde + H2O + NAD+ <=> 4-Hydroxyphenylacetate + 2 H+ + NADH  (cytosol)
   Genes: NKCLLO_01455
2. OPET decarboxylase
   5-Carboxy-2-oxohept-3-enedioate + H+ => 2-Hydroxyhepta-2-4-dienedioate + CO2  (cytosol)
   Genes: NKCLLO_02480

Cofactor and Prosthetic Group Biosynthesis, Thiamine Metabolism
1. 4 hydroxy benzyl alcohol dehydrogenase
   4-Hydroxy-benzyl alcohol + NAD+ <=> 4-Hydroxybenzaldehyde + H+ + NADH  (cytosol)

Glyoxylate Metabolism
1. 4HGLSD, EC 1.2.1.88
   L 4 Hydroxyglutamate semialdehyde + H2O + NAD+ <=> L erythro 4 Hydroxyglutamate + 2 H+ + NADH  (cytosol)
2. Dehydroglycine Hydratase
   Dehydroglycine + H2O + H+ => Glyoxylate + Ammonium  (cytosol)
   Genes: none (spontaneous)

Vitamins & Cofactor Biosynthesis
1. [acyl-carrier-protein] phosphodiesterase, EC 3.1.4.14
   Acyl carrier protein + H2O => Apoprotein + 2 H+ + Pantetheine 4'-phosphate  (cytosol)
   Genes: NKCLLO_03833

Alternate Carbon, Butanediol Metabolism
1. Acetoin dehydrogenase
   R Acetoin + CoA + NAD+ => Acetaldehyde + Acetyl-CoA + H+ + NADH  (cytosol)
   Genes: NKCLLO_02680

Coenzymes and prosthetic groups
1. 4 amino 5 hydroxymethyl 2 methylpyrimidine synthetase
   5-amino-1-(5-phospho-D-ribosyl)imidazole + H2O => 4-Amino-5-hydroxymethyl-2-methylpyrimidine + Glycolaldehyde + 0.5 O2 + Phosphate  (cytosol)
   Genes: NKCLLO_01010 or NKCLLO_03559

IMP Biosynthesis
1. Phosphoribosylaminoimidazole carboxylase, EC 4.1.1.21
   5-amino-1-(5-phospho-D-ribosyl)imidazole + CO2 <=> 5-amino-1-(5-phospho-D-ribosyl)imidazole-4-carboxylate + H+  (cytosol)
   Genes: NKCLLO_01019 or (NKCLLO_02360 and NKCLLO_02361)

Glycerolipid metabolism
1. Alcohol dehydrogenase  glycerol  NADP, EC 1.1.1.2, 1.1.1.21, 1.1.1.372, 1.1.1.72
   D-Glyceraldehyde + H+ + NADPH <=> Glycerol + NADP+  (cytosol)
   Genes: NKCLLO_01338 or NKCLLO_04065
2. D-Glyceraldehyde dehydrogenase, EC 1.2.1.3
   D-Glyceraldehyde + H2O + NAD+ => (R)-Glycerate + 2 H+ + NADH  (cytosol)
   Genes: NKCLLO_01455

Tryptophan metabolism
1. Aldehyde dehydrogenase (indole-3-acetaldehyde, NAD), EC 1.2.1.3
   H2O + Indole 3 acetaldehyde + NAD+ => 2 H+ + Indole 3 acetate + NADH  (cytosol)
   Genes: NKCLLO_01455 or NKCLLO_03147
2. ODH2E
   2 Oxoadipate + CoA + NAD+ => CO2 + Glutaryl-CoA mitochondria + NADH  (cytosol)
   Genes: NKCLLO_03217

Alanine, aspartate and glutamate metabolism
1. Acetamidase, EC 3.5.1.4
   Acetamide + H2O => Acetate + Ammonium  (cytosol)
   Genes: NKCLLO_02867
2. MSADC
   H+ + Malonate semialdehyde <=> Acetaldehyde + CO2  (cytosol)

Methionine Salvage
1. 1;2-dihydroxy-3-keto-5-methylthiopentene dioxygenase, EC 1.13.11.54
   1,2-Dihydroxy-5-(methylthio)pent-1-en-3-one + O2 => 2-keto-4-methylthiobutyrate + Formate + 2 H+  (cytosol)
   Genes: NKCLLO_01086

Nicotinate and nicotinamide metabolism
1. L-aspartate oxidase, EC 1.4.1.21
   L-Aspartate + NAD+ => 2 H+ + Iminoaspartate + NADH  (cytosol)
2. NAPRTase (rev), EC 2.4.2.11
   H+ + Nicotinate + 5-Phospho-alpha-D-ribose 1-diphosphate <=> Nicotinate D-ribonucleotide + Diphosphate  (cytosol)
   Genes: NKCLLO_04293

arsenate detoxification II
1. Arsenate reductase (thioredoxin), EC 1.20.4.1, 1.20.4.4
   Arsenate + Reduced thioredoxin + 2 H+ => Arsenite + H2O + Oxidized thioredoxin  (cytosol)
   Genes: NKCLLO_00908

Cell Envelope Biosynthesis, Cellulose Metabolism
1. Beta glucosidase  periplasmic
   Cellobiose + H2O => 2 D-Glucose  (periplasm)
   Genes: NKCLLO_00161

ROS Detoxification
1. Catalase, EC 1.11.1.21, 1.11.1.6
   2 Hydrogen peroxide => 2 H2O + O2  (cytosol)
   Genes: NKCLLO_01013 or NKCLLO_03979
2. Superoxide dismutase, EC 1.15.1.1
   2 H+ + 2 Superoxide anion => Hydrogen peroxide + O2  (cytosol)
   Genes: NKCLLO_00258 or NKCLLO_01640 or NKCLLO_03130

Oxidoreduction of electron transfer metabolites
1. CO2FO
   Carbon monoxide + Oxidized ferredoxin + H2O => CO2 + Reduced ferredoxin + 2 H+  (cytosol)
   Genes: NKCLLO_02139
2. Succinyl-coA reductase (NADPH), EC 1.2.1.76
   H+ + NADPH + Succinyl-CoA <=> CoA + NADP+ + Succinic semialdehyde  (cytosol)

Carbon metabolism
1. MNXR26399
   Carbon monoxide + 2 Oxidized ferredoxin + H2O <=> CO2 + 2 Reduced ferredoxin + 2 H+  (cytosol)

Sulfite metabolism
1. Cyanide sulfurtransferase, EC 2.8.1.1
   Hydrogen cyanide + Thiosulfate => H+ + Sulfite + Thiocyanate  (cytosol)
   Genes: NKCLLO_00144
2. 3-Mercaptopyruvate:Cyanide Sulfurtransferase
   Mercaptopyruvate + Sulfite => Pyruvate + Thiosulfate  (cytosol)

Membrane bioenergetics
1. Menaquinol oxidase  71 protons
   2 H+ [cytosol] + Menaquinol 7 [cytosol] + 0.5 O2 [cytosol] => H2O [cytosol] + 2 H+ [extracellular space] + Menaquinone 7 [cytosol]
   Genes: NKCLLO_01693 or (NKCLLO_03596 and NKCLLO_03600)

Fatty acid biosynthesis
1. PG160 desaturase  pg C160  pg C161d9
   2 H+ + 2 NADPH + 2 O2 + Phosphatidylglycerol (dihexadecanoyl, n-C16:0) => 4 H2O + 2 NADP+ + Phosphatidylglycerol (dihexadec-9-enoyl, n-C16:1)  (cytosol)

Folate biosynthesis
1. Dihydroneopterin aldolase
   Dihydroneopterin => 2 Amino 4 hydroxy 6 hydroxymethyl 7 8 dihydropteridine + Glycolaldehyde  (cytosol)
   Genes: NKCLLO_02967
2. Dihydropteroate synthase
   2 Amino 4 hydroxy 6 hydroxymethyl 7 8 dihydropteridine + 4-Aminobenzoate => Dihydropteroate + H2O  (cytosol)
   Genes: NKCLLO_00348

Pyrimidine catabolism
1. Dihydropyrimidinase (5,6-dihydrouracil), EC 3.5.2.2
   5,6-dihydrouracil + H2O => N-Carbamoyl-beta-alanine + H+  (cytosol)
2. Dihydrouracil dehydrogenase (NADP), EC 1.3.1.2
   5,6-dihydrouracil + NADP+ <=> H+ + NADPH + Uracil  (cytosol)

Alternate Carbon and Nitrogen source, D Amino acids Metabolism
1. Cysteine racemase
   L-Cysteine <=> D-Cysteine  (cytosol)

Glycolysis
1. Gluconate 2 dehydrogenase  periplasm
   D-Gluconate [periplasm] + Ubiquinone-8 [cytosol] <=> 2-Dehydro-D-gluconate [periplasm] + Ubiquinol-8 [cytosol]
   Genes: NKCLLO_01969

One carbon pool by folate
1. Glycine cleavage complex, EC 2.1.2.10
   S Aminomethyldihydrolipoylprotein CH6NS2X + 5,6,7,8-Tetrahydrofolate => Dihydrolipolprotein H2S2X + 5,10-Methylenetetrahydrofolate + Ammonium  (cytosol)
   Genes: NKCLLO_00921

Vitamin B12 and protoheme metabolism
1. GDOCBIK
   Adenosyl cobinamide + GTP <=> Adenosyl cobinamide phosphate + GDP + H+  (cytosol)
   Genes: NKCLLO_02049

Membrane Metabolism
1. GGLUCT2
   5 L Glutamyl L alanine => 5-Oxoproline + L-Alanine  (cytosol)

Glucan Metabolism
1. Glucan hydrolysis by beta-1,4- and beta-1,3 glucosidase
   Beta-1,3/1,4-glucan (Barley, n=4, Glc beta1->3,4 Glc) + 3 H2O => 4 D-Glucose  (cytosol)
   Genes: NKCLLO_01301 or NKCLLO_02760 or NKCLLO_04284
2. Glucan hydrolysis by beta-1,4- and beta-1,3 glucosidase
   Beta-1,3/1,4-glucan (Barley, n=6, Glc beta1->3,4 Glc) + 5 H2O => 6 D-Glucose  (cytosol)
   Genes: NKCLLO_01301 or NKCLLO_02760 or NKCLLO_04284

Putative Transporters
1. 4-aminobutyrate/glutamate antiport
   4-Aminobutanoate [cytosol] + L-Glutamate [extracellular space] <=> 4-Aminobutanoate [extracellular space] + L-Glutamate [cytosol]

Amino acid metabolism: Alanine, Aspartate and Glutamate metabolism
1. Glutamate synthase (ferredoxin)
   2-Oxoglutarate + 2 Reduced ferredoxin + L-Glutamine + 2 H+ => 2 Oxidized ferredoxin + 2 L-Glutamate  (cytosol)
   Genes: NKCLLO_01576

Photorespiration/Glyoxylate Degredation
1. Gylcine dehydrogenase (deamidating)
   Glyoxylate + H+ + NADH + Ammonium => Glycine + H2O + NAD+  (cytosol)
   Genes: NKCLLO_01925

Glutathione metabolism
1. Glutathione peridoxase, EC 1.11.1.9
   2 Reduced glutathione + Hydrogen peroxide => Oxidized glutathione + 2 H2O  (cytosol)
   Genes: NKCLLO_00397 or NKCLLO_01437 or NKCLLO_04003
2. 5-Oxoproline amidohydrolase (ATP-hydrolysing) (ir), EC 3.5.2.9
   5-Oxoproline + ATP + 2 H2O => ADP + L-Glutamate + H+ + Phosphate  (cytosol)

Cholesterol metabolism
1. Hydroxymethylglutaryl CoA synthase, EC 2.3.3.10
   Acetoacetyl-CoA + Acetyl-CoA + H2O => CoA + H+ + Hydroxymethylglutaryl CoA  (cytosol)
   Genes: NKCLLO_02662

Terpenoid backbone biosynthesis
1. Hydroxymethylglutaryl-CoA lyase, EC 4.1.3.4
   Hydroxymethylglutaryl CoA => Acetoacetate + Acetyl-CoA  (cytosol)
   Genes: NKCLLO_04111

Fatty acid elongation
1. B-ketoacyl synthetase (palmitate, n-C16:0), EC 2.3.1.41, 2.3.1.85
   Acetyl-CoA + 20 H+ + 7 Malonyl CoA + 14 NADPH => 7 CO2 + 8 CoA + 6 H2O + Hexadecanoate (n-C16:0) + 14 NADP+  (cytosol)
   Genes: (NKCLLO_02389 and NKCLLO_03139) or (NKCLLO_03060 and NKCLLO_03139 and NKCLLO_03683)

L-alpha-aminoadipic acid (L-AAA) biosynthesis
1. R00457
   2-Oxoglutarate + L-Lysine <=> L 2 Aminoadipate 6 semialdehyde + L-Glutamate  (cytosol)

Respiratory chain
1. LDH D1
   D-Lactate + Menaquinone 6 => Menaquinol 6 + Pyruvate  (cytosol)
   Genes: NKCLLO_04019
2. NDH 1
   3 H+ [cytosol] + Menaquinone 6 [cytosol] + NADPH [cytosol] => 2 H+ [extracellular space] + Menaquinol 6 [cytosol] + NADP+ [cytosol]
   Genes: NKCLLO_03187 and NKCLLO_03191

Laminarine Metabolism
1. Laminaribiase
   H2O + Laminaribiose => 2 D-Glucose  (cytosol)
   Genes: NKCLLO_01301 or NKCLLO_02760

Cofactor and Prosthetic Group Biosynthesis, Terpenoid backbone biosynthesis
1. 2-C-methyl-D-erythritol 4-phosphate cytidylyltransferase
   2-C-methyl-D-erythritol 4-phosphate + CTP + H+ => 4-(cytidine 5'-diphospho)-2-C-methyl-D-erythritol + Diphosphate  (cytosol)

Cysteine and methionine metabolism
1. METRR
   L-Methionine <=> D-Methionine  (cytosol)
   Genes: NKCLLO_02654

Other
1. Ammomnium proton dissociation
   H+ + Ammonia <=> Ammonium  (cytosol)
   Genes: none (spontaneous)

Biomass and maintenance functions
1. Nucleoside-triphosphatase (ATP), EC 3.6.1.15, 3.6.1.3, 3.6.1.5, 3.6.1.8, 3.6.3.1, 3.6.3.10, 3.6.3.11, 3.6.3.12, 3.6.3.14, 3.6.3.15, 3.6.3.16, 3.6.3.17, 3.6.3.18, 3.6.3.19, 3.6.3.2, 3.6.3.20, 3.6.3.21, 3.6.3.22, 3.6.3.23, 3.6.3.24, 3.6.3.25, 3.6.3.26, 3.6.3.27, 3.6.3.28, 3.6.3.29, 3.6.3.3, 3.6.3.30, 3.6.3.31, 3.6.3.32, 3.6.3.33, 3.6.3.34, 3.6.3.35, 3.6.3.36, 3.6.3.37, 3.6.3.38, 3.6.3.39, 3.6.3.4, 3.6.3.40, 3.6.3.41, 3.6.3.42, 3.6.3.43, 3.6.3.44, 3.6.3.46, 3.6.3.47, 3.6.3.48, 3.6.3.49, 3.6.3.5, 3.6.3.50, 3.6.3.51, 3.6.3.52, 3.6.3.53, 3.6.3.54, 3.6.3.6, 3.6.3.7, 3.6.3.8, 3.6.3.9, 3.6.4.1, 3.6.4.10, 3.6.4.11, 3.6.4.12, 3.6.4.13, 3.6.4.2, 3.6.4.3, 3.6.4.4, 3.6.4.5, 3.6.4.6, 3.6.4.7, 3.6.4.8, 3.6.4.9
   ATP + H2O => ADP + H+ + Phosphate  (cytosol)
   Genes: NKCLLO_00152 or NKCLLO_02531
2. ATP maintenance requirement, EC 3.6.1.15, 3.6.1.3, 3.6.1.5
   ATP + H2O => ADP + H+ + Phosphate  (cytosol)

Nitrite metabolism
1. NTRARz
   Nitrate + Reduced thioredoxin => H2O + Nitrite + Oxidized thioredoxin  (cytosol)
   Genes: NKCLLO_04003

Lysine degradation
1. OGDE1
   2 Oxoadipate + Lipoamide + H+ => S-Glutaryldihydrolipoamide + CO2  (cytosol)
   Genes: NKCLLO_03217

Stickland Reaction
1. OIVD2E
   (S)-3-Methyl-2-oxopentanoate + CoA + 4 H+ + NAD+ => CO2 + 2-methylbutanoyl-CoA + NADH  (cytosol)

Porphyrin and chlorophyll metabolism
1. PC2DHG
   Dihydrosirohydrochlorin + NADP+ => H+ + NADPH + Sirohydrochlorin  (cytosol)
   Genes: NKCLLO_03467

Vitamin B6 metabolism
1. Pyridoxamine-pyruvic transaminase
   Pyridoxamine + Pyruvate <=> L-Alanine + Pyridoxal  (cytosol)
2. Pyridoxine oxidase, EC 1.1.3.12, 1.4.3.5
   O2 + Pyridoxine => Hydrogen peroxide + Pyridoxal  (cytosol)
   Genes: NKCLLO_01180

Pyruvate metabolism/TCA Reactions
1. Phosphoenolpyruvate carboxylase
   Bicarbonate + Phosphoenolpyruvate => Oxaloacetate + Phosphate  (cytosol)
   Genes: NKCLLO_00364

Glyoxylate Biosynthesis
1. PHCHGS
   L 1 Pyrroline 3 hydroxy 5 carboxylate + H2O + H+ <=> L 4 Hydroxyglutamate semialdehyde  (cytosol)

Aromatic Compounds Degradation, Homogentisate pathway
1. L Phenylalanine tetrahydrobiopterinoxygen oxidoreductase  Tetrahydromonapterin
   O2 + L-Phenylalanine + Tetrahydromonapterin => Dihydromonapterin + H2O + L-Tyrosine  (cytosol)
   Genes: NKCLLO_03944

CoA Biosynthesis
1. 4'-Phosphopantothenate:L-cysteine ligase, EC 6.3.2.5
   D-4'-Phosphopantothenate + ATP + L-Cysteine => N-((R)-4-Phosphopantothenoyl)-L-cysteine + AMP + H+ + Diphosphate  (cytosol)
   Genes: NKCLLO_04225

Phenylalanine metabolism
1. Phenylpyruvate:oxygen oxidoreductase (hydroxylating,decarboxylating), EC 1.13.11.27
   O2 + Phenylpyruvate => 2-Hydroxyphenylacetate + CO2  (cytosol)
   Genes: NKCLLO_02743

Translation
1. Pseudouridylate synthase
   Alpha-D-Ribose 5-phosphate + Uracil => H2O + Pseudouridine 5 phosphate  (cytosol)

Pyridoxine Metabolism
1. Pyridoxal oxidase, EC 1.4.3.5
   2 Hydrogen peroxide + Pyridoxamine => 2 H2O + Ammonium + 0.5 O2 + Pyridoxal  (cytosol)
   Genes: NKCLLO_01180

Raffinose Metabolism
1. Raffinose hydrolyzing enzyme, EC 3.2.1.26
   H2O + Raffinose => D-Fructose + Melibiose  (cytosol)
   Genes: NKCLLO_00450

Transport, ABC system
1. Siroheme transport via ABC system  periplasm to cytosol
   ATP [cytosol] + H2O [cytosol] + Siroheme [periplasm] => ADP [cytosol] + H+ [cytosol] + Phosphate [cytosol] + Siroheme [cytosol]
   Genes: NKCLLO_02046

Glycogen and sucrose metabolism
1. Sucrose phosphate synthase, EC 2.4.1.14
   D-Fructose 6-phosphate + UDPglucose => H+ + Sucrose 6-phosphate + UDP  (cytosol)
   Genes: NKCLLO_00976

Thiamine metabolism
1. Thiazole synthesis from xylulose
   L-Cysteine + 1-deoxy-D-xylulose + Oxidized ferredoxin + L-Tyrosine => 4-Hydroxy-benzyl alcohol + 4-Methyl-5-(2-hydroxyethyl)-thiazole + CO2 + Reduced ferredoxin + H2O + 2 H+ + Ammonium + Pyruvate  (cytosol)
   Genes: NKCLLO_02626
2. Thiamine diphosphokinase, EC 2.7.6.2
   ATP + Thiamin => AMP + H+ + Thiamine diphosphate  (cytosol)
   Genes: NKCLLO_04058

Aminosugar metabolism
1. UDP-N-acetyl-D-glucosamine 2-epimerase (Hydrolysis), EC 3.2.1.183, 5.1.3.14, 5.1.3.7
   H2O + UDP-N-acetyl-D-glucosamine <=> N-Acetyl-D-mannosamine + H+ + UDP  (cytosol)
   Genes: NKCLLO_02242 or NKCLLO_02268
2. UDP-N-acetylglucosamine 4-epimerase, EC 5.1.3.2, 5.1.3.7
   UDP-N-acetyl-D-glucosamine <=> UDP-N-acetyl-D-galactosamine  (cytosol)
   Genes: NKCLLO_02262 or NKCLLO_02264 or NKCLLO_02268 or NKCLLO_03073

Channel-type facilitator
1. Cation Diffusion Facilitator (Cdf) Tcdb:2.A.4.2.3
   Zinc [extracellular space] => Zinc [cytosol]
   Genes: NKCLLO_02095